Thiamine metabolism in Staphylococcus epidermidis NIHLM001
Subsystem of AGORA2 Staphylococcus epidermidis NIHLM001, a genome-scale metabolic model of Staphylococcus epidermidis NIHLM001, version 2.01. It holds 13 reactions and 25 genes.

- Glycine + O2 -> Hydrogen peroxide + Iminoglycine in the cytosol. Glycine oxidase (EC 1.4.3.19), encoded by 979219.3.923.peg.
- 1-deoxy-D-xylulose 5-phosphate + Iminoglycine + Thiocarboxy-[ThiS protein] <-> 2-[(2R,5Z)-2-Carboxy-4-methylthiazol-5(2H)-ylidene]ethyl phosphate + 2 Water + proton + [ThiS protein] in the cytosol. Thiazole synthase, encoded by 979219.3.921.peg.
- Glycine + Water + O2 -> glyoxylate + Hydrogen peroxide + Ammonium in the cytosol. Glycine oxidase (EC 1.4.3.19, 1.4.3.3), encoded by HMPREF9975_RS07680 or WP_002456682.1.
- Adenylyl-[ThiS protein] + S-sulfanylcysteine-[IscS protein] + Nicotinamide adenine dinucleotide phosphate - reduced <-> AMP + HS-[IscS protein] + Nicotinamide adenine dinucleotide phosphate + Thiocarboxy-[ThiS protein] in the cytosol. tRNA uracil 4-sulfurtransferase, encoded by 979219.3.1650_21.peg.
- ATP + L-cysteine + 1-deoxy-D-xylulose 5-phosphate + L-tyrosine -> 4-Hydroxy-benzyl alcohol + 4-Methyl-5-(2-phosphoethyl)-thiazole + L-alanine + AMP + Carbon dioxide + Water + proton + Diphosphate in the cytosol. thiazole phosphate synthesis, encoded by HMPREF9975_RS07685 and HMPREF9975_RS07690 and (HMPREF9975_RS05635 or EQW00_RS06155 [WP_001830848.1] or WP_002503434.1) and unknown genes and HMPREF9975_RS07695.
- 2-Methyl-4-amino-5-hydroxymethylpyrimidine diphosphate + 4-Methyl-5-(2-phosphoethyl)-thiazole + proton -> Diphosphate + Thiamin monophosphate in the cytosol. thiamine-phosphate diphosphorylase (EC 2.5.1.3), encoded by HMPREF9975_RS03915 or HMPREF9975_RS07675.
- ATP + Thiamin monophosphate -> ADP + Thiamine diphosphate in the cytosol. thiamine-phosphate kinase (EC 2.7.4.16), encoded by EQW00_RS10825 [WP_001832075.1] or HMPREF9975_RS11250.
- 2-Methyl-4-amino-5-hydroxymethylpyrimidine diphosphate + 4-Methyl-5-[2-(phosphonooxy)ethyl]-1,3-thiazole-2-carboxylate + 2 proton <-> Carbon dioxide + Diphosphate + Thiamin monophosphate in the cytosol. Thiamine-phosphate diphosphorylase, encoded by 979219.3.1734_5.peg or 979219.3.924_5.peg.
- ATP + Thiamin -> AMP + proton + Thiamine diphosphate in the cytosol. Thiamin Pyrophosphokinase (Ec 2.7.6.2), encoded by HMPREF9975_RS06955.
- Water + Thiamin -> 4-Amino-5-hydroxymethyl-2-methylpyrimidine + 4-Methyl-5-(2-hydroxyethyl)-thiazole + proton in the cytosol. thiaminase (EC 3.5.99.2), encoded by HMPREF9975_RS03900 or (HMPREF9975_RS09735 or nagB [WP_001832077.1]).
- 4-Amino-5-hydroxymethyl-2-methylpyrimidine + ATP -> 4-Amino-2-methyl-5-phosphomethylpyrimidine + ADP + proton in the cytosol. hydroxymethylpyrimidine kinase (ATP) (EC 2.7.1.49), encoded by HMPREF9975_RS03905.
- 4-Amino-2-methyl-5-phosphomethylpyrimidine + ATP -> 2-Methyl-4-amino-5-hydroxymethylpyrimidine diphosphate + ADP in the cytosol. phosphomethylpyrimidine kinase (EC 2.7.4.7), encoded by 979219.3.1736_18.peg.
- 4-Methyl-5-(2-hydroxyethyl)-thiazole + ATP -> 4-Methyl-5-(2-phosphoethyl)-thiazole + ADP + proton in the cytosol. hydroxyethylthiazole kinase (EC 2.7.1.50), encoded by HMPREF9975_RS03910 or WP_001829971.1.

Genes: 979219.3.921.peg, 979219.3.923.peg, HMPREF9975_RS07680, WP_002456682.1, HMPREF9975_RS03910, WP_001829971.1, HMPREF9975_RS03905, 979219.3.1736_18.peg, 979219.3.1650_21.peg, HMPREF9975_RS07685, HMPREF9975_RS07690, HMPREF9975_RS05635, EQW00_RS06155, WP_002503434.1, HMPREF9975_RS07695, HMPREF9975_RS06955, HMPREF9975_RS03900, HMPREF9975_RS09735, nagB, EQW00_RS10825, HMPREF9975_RS11250, HMPREF9975_RS03915, HMPREF9975_RS07675, 979219.3.1734_5.peg, 979219.3.924_5.peg